Benzoate degradation in Desulfurococcus fermentans DSM 16532
Subsystem of Path2Models BMID000000142122, a genome-scale metabolic model of Desulfurococcus fermentans DSM 16532. It holds 1 reaction and 1 gene.
The model assigns no subsystems; reactions are grouped by the KEGG pathway of their KEGG reaction, so a group may be only a fragment of its pathway. Arrows are two-way because the pipeline did not curate directions.

1. Acetyl-CoA:acetyl-CoA C-acetyltransferase (MNXR341_i), EC 2.3.1.16, 2.3.1.9
   CoA + acetoacetyl-CoA(4-) ⇌ 2 acetyl-CoA(4-)  (intracellular)
   Genes: DESFE_RS04200